One subsystem of 1580.66 (emmamglass/ProbioticsAndWomensHealth), a genome-scale metabolic model of Levilactobacillus brevis: 4 reactions and 8 genes.
The model file names no subsystems; reactions are grouped by the subsystem or pathway that their identifiers have in BiGG, VMH, KEGG or MetaCyc, so a group may be only a fragment of its pathway.
The model names genes by KEGG entries, such as lbr:LVIS_2258. These are probably homologs, not this organism's own genes.

1. R06099, EC 3.2.1.23
   LacCer + H2O <-> alpha-D-Galactose + Glucocerebroside  (cytosol)
   Genes: lbr:LVIS_2258 or lbk:LVISKB_2334 or grc:GI584_08315 or lrs:PX52LOC_03356

2. D-Glucosyl-N-acylsphingosine glucohydrolase, EC 3.2.1.45
   H2O + Glucocerebroside <-> Ceramide + ALPHA-D-GLUCOSE  (cytosol)
   Genes: lbr:LVIS_2226 or lbk:LVISKB_0246

3. Digalactosylceramide galactohydrolase, EC 3.2.1.22
   Digalactosylceramide + H2O <-> Cerebroside + beta D-Galactose  (cytosol)
   Genes: lbr:LVIS_1758

4. Sulfatide sulfohydrolase, EC 3.1.6.1, 3.1.6.8
   Sulfatide + H2O <-> Sulfate + H+ + Cerebroside  (cytosol)
   Genes: vir:X953_15095

Genes: lbr:LVIS_2258, lbk:LVISKB_2334, grc:GI584_08315, lrs:PX52LOC_03356, lbr:LVIS_2226, lbk:LVISKB_0246, lbr:LVIS_1758, vir:X953_15095

Subsystem: Sphingolipid metabolism